Path2Models BMID000000142042: Polyketide sugar unit biosynthesis
Organism: Streptococcus gallolyticus (strain UCN34)
4 reactions and 4 genes.
The model assigns no subsystems; reactions are grouped by the KEGG pathway of their KEGG reaction, so a group may be only a fragment of its pathway. Arrows are two-way because the pipeline did not curate directions.

reaction | equation | compartment | EC | gene rule | PMID
MNXR19172_i: dTDP-6-deoxy-L-talose:NADP+ 4-oxidoreductase | H(+) + dTDP-4-dehydro-6-deoxy-L-mannose(2-) + NADPH <-> NADP(+) + dTDP-6-deoxy-beta-L-mannose | intracellular | 1.1.1.133, 1.1.1.134 | GALLO_1381 | -
MNXR20325_i: dTDP-4-dehydro-6-deoxy-D-glucose 3,5-epimerase | dTDP-4-dehydro-6-deoxy-L-mannose(2-) <-> dTDP-4-dehydro-6-deoxy-alpha-D-glucose | intracellular | 5.1.3.13 | GALLO_0830 | -
MNXR5009_i: dTDPglucose 4,6-hydro-lyase | H2O + dTDP-4-dehydro-6-deoxy-alpha-D-glucose <-> dTDP-alpha-D-glucose | intracellular | 4.2.1.46 | GALLO_0831 | -
MNXR31449_i: dTTP:alpha-D-glucose-1-phosphate thymidylyltransferase | H(+) + diphosphate(3-) + dTDP-alpha-D-glucose <-> H(+) + dTTP(3-) + alpha-D-glucose 1-phosphate(2-) | intracellular | 2.7.7.24, 2.7.7.33 | GALLO_0829 | -